Lactobacillus plantarum strain SNU.Lp177 (Tjmoutinho/Lactobacillus): Taurine and hypotaurine metabolism
Organism: Lactiplantibacillus plantarum
3 reactions and 5 genes.
The model file names no subsystems; reactions are grouped by the subsystem or pathway that their identifiers have in BiGG, VMH, KEGG or MetaCyc, so a group may be only a fragment of its pathway.

1. ATP:acetate phosphotransferase, EC 2.7.2.1, 2.7.2.15
   ATP + Acetate ⇌ ADP + Acetylphosphate  (cytosol)
   Genes: 1590_._151_._peg_._1141 or 1590_._151_._peg_._1219 or 1590_._151_._peg_._2338

2. acetyl-CoA:phosphate acetyltransferase, EC 2.3.1.8
   Phosphate + Acetyl-CoA ⇌ CoA + Acetylphosphate  (cytosol)
   Genes: 1590_._151_._peg_._2682

3. L-arginine:taurine amidinotransferase, EC 2.1.4.1
   L-Arginine + Taurine ⇌ Ornithine + Taurocyamine  (cytosol)
   Genes: 1590_._151_._peg_._814

Genes: 1590_._151_._peg_._1141, 1590_._151_._peg_._1219, 1590_._151_._peg_._2338, 1590_._151_._peg_._814, 1590_._151_._peg_._2682